Lysine degradation in Prochlorococcus marinus (strain MIT 9313)
Subsystem of Path2Models BMID000000140492, a genome-scale metabolic model of Prochlorococcus marinus (strain MIT 9313). It holds 3 reactions and 4 genes.
The model assigns no subsystems; reactions are grouped by the KEGG pathway of their KEGG reaction, so a group may be only a fragment of its pathway. Arrows are two-way because the pipeline did not curate directions.

reaction | equation | compartment | EC | gene rule | PMID
R04313 | 2 H2O + Protein N6,N6,N6-trimethyl-L-lysine <-> N(6),N(6),N(6)-trimethyl-L-lysine + 2 protein polypeptide chain | intracellular | 3.4.-.- | PMT0591 or PMT0592 | -
L-lysine carboxy-lyase (cadaverine-forming) | H(+) + L-lysinium(1+) <-> CO(2) + cadaverine | intracellular | 4.1.1.18 | PMT1066 | -
4-Trimethylammoniobutanal:NAD+ 1-oxidoreductase | H2O + NAD(+) + 4-trimethylammoniobutanal <-> 2 H(+) + NADH(2-) + 4-(trimethylammonio)butanoate | intracellular | 1.2.1.3, 1.2.1.47 | PMT0191 | -